Energy Metabolism in endosymbiont of unidentified scaly snail isolate Monju
Subsystem of EMBL GEMs endosymbiont of unidentified scaly snail isolate Monju, a genome-scale metabolic model of endosymbiont of unidentified scaly snail isolate Monju. It holds 4 reactions and 4 genes.
The model file names no subsystems; reactions are grouped by the subsystem or pathway that their identifiers have in BiGG, VMH, KEGG or MetaCyc, so a group may be only a fragment of its pathway.

1. Quinon:iron(III) oxidoreductase
   2 Fe3+ [extracellular space] + Ubiquinol [cytosol] -> 2 Fe2+ [extracellular space] + 2 H+ [extracellular space] + Ubiquinone [cytosol]

2. Hydrogenase (menaquinone8: 2 protons)
   2 H+ [cytosol] + H2 [cytosol] + Menaquinone 8 [cytosol] -> Menaquinol 8 [cytosol] + 2 H+ [extracellular space]
   Genes: WP_043108804.1 and WP_043108805.1 and WP_043108806.1

3. NAD:FAD oxidoreductase
   FADH2 + 2 NAD+ + Ferredoxin (reduced form 4:2) <-> FAD + 2 NADH + Ferredoxin (oxidized form 4:2)  (cytosol)

4. NADH dehydrogenase
   3 H+ [cytosol] + NADH [cytosol] + Ubiquinone [cytosol] -> NAD+ [cytosol] + 2 H+ [extracellular space] + Ubiquinol [cytosol]
   Genes: WP_043108109.1